mbry_add_from_modelseed_5 (xinlia/BuildGEM): Aminobenzoate degradation
Organism: Methylocystis bryophila
4 reactions.
The model file names no subsystems; reactions are grouped by the subsystem or pathway that their identifiers have in BiGG, VMH, KEGG or MetaCyc, so a group may be only a fragment of its pathway.

1. Benzoyl phosphate phosphohydrolase, EC 3.6.1.7
   Benzoyl phosphate + H2O -> Benzoate + Phosphate + H+  (cytosol)

2. Acylamide aminohydrolase, EC 3.5.1.4
   Benzamide + H2O -> NH3 + Benzoate  (cytosol)

3. mandelate racemase, EC 5.1.2.2
   (S)-Mandelate <-> (R)-Mandelate  (cytosol)

4. 3-hydroxy-5-oxohexanoyl-CoA:acetate CoA-transferase, EC 2.8.3.-, 2.8.3.8
   3-Hydroxy-5-oxohexanoate + Acetyl-CoA -> 3-Hydroxy-5-oxohexanoyl-CoA + Acetate  (cytosol)